A KEGG organism pathway
Organism: Clostridium kluyveri NBRC 12016 (Prokaryotes > Bacteria > Clostridia > Clostridium)
Projected from a reference pathway through KEGG orthologs, so not all of it need apply to this organism.

[Reaction sequence 1]
Step 1: Pyruvate => (S)-2-Acetolactate. (S)-2-Acetolactate + CO2 <=> 2 Pyruvate (R00226, EC 2.2.1.6). Catalysed by acetolactate synthase I/II/III large subunit: CKR_1503, CKR_1842, CKR_0984; acetolactate synthase I/III small subunit: CKR_1502.
Step 2: (S)-2-Acetolactate <=> 3-Hydroxy-3-methyl-2-oxobutanoic acid (R05071, EC 1.1.1.86). Catalysed by ketol-acid reductoisomerase: CKR_0983, CKR_0991.
Step 3: 3-Hydroxy-3-methyl-2-oxobutanoic acid <=> (R)-2,3-Dihydroxy-3-methylbutanoate. (R)-2,3-Dihydroxy-3-methylbutanoate + NADP+ <=> 3-Hydroxy-3-methyl-2-oxobutanoic acid + NADPH + H+ (R04440, EC 1.1.1.86). Catalysed by ketol-acid reductoisomerase: CKR_0983, CKR_0991.
  Alternative to steps 2-3: (S)-2-Acetolactate => (R)-2,3-Dihydroxy-3-methylbutanoate. (R)-2,3-Dihydroxy-3-methylbutanoate + NADP+ <=> (S)-2-Acetolactate + NADPH + H+ (R04439, EC 1.1.1.86). Catalysed by ketol-acid reductoisomerase: CKR_0983, CKR_0991.
Step 4: (R)-2,3-Dihydroxy-3-methylbutanoate => 3-Methyl-2-oxobutanoic acid. (R)-2,3-Dihydroxy-3-methylbutanoate <=> 3-Methyl-2-oxobutanoic acid + H2O (R04441, EC 4.2.1.9). Catalysed by dihydroxy-acid dehydratase: CKR_1573.
Step 5: 3-Methyl-2-oxobutanoic acid => L-Valine. L-Valine + 2-Oxoglutarate <=> 3-Methyl-2-oxobutanoic acid + L-Glutamate (R01214, EC 2.6.1.42). Catalysed by branched-chain amino acid aminotransferase: CKR_3198, CKR_1874.
Step 6: New starting compound: 2-Oxobutanoate => (S)-2-Aceto-2-hydroxybutanoate. Pyruvate + 2-Oxobutanoate <=> (S)-2-Aceto-2-hydroxybutanoate + CO2 (R08648, EC 2.2.1.6). Catalysed by acetolactate synthase I/II/III large subunit: CKR_1503, CKR_1842, CKR_0984; acetolactate synthase I/III small subunit: CKR_1502.
Step 7: (S)-2-Aceto-2-hydroxybutanoate <=> (R)-3-Hydroxy-3-methyl-2-oxopentanoate (R05069, EC 1.1.1.86). Catalysed by ketol-acid reductoisomerase: CKR_0983, CKR_0991.
Step 8: (R)-3-Hydroxy-3-methyl-2-oxopentanoate <=> (R)-2,3-Dihydroxy-3-methylpentanoate. (R)-2,3-Dihydroxy-3-methylpentanoate + NADP+ <=> (R)-3-Hydroxy-3-methyl-2-oxopentanoate + NADPH + H+ (R05068, EC 1.1.1.86). Catalysed by ketol-acid reductoisomerase: CKR_0983, CKR_0991.
Step 9: (R)-2,3-Dihydroxy-3-methylpentanoate => (S)-3-Methyl-2-oxopentanoic acid. (R)-2,3-Dihydroxy-3-methylpentanoate <=> (S)-3-Methyl-2-oxopentanoic acid + H2O (R05070, EC 4.2.1.9). Catalysed by dihydroxy-acid dehydratase: CKR_1573.
Step 10: (S)-3-Methyl-2-oxopentanoic acid => L-Isoleucine. L-Isoleucine + 2-Oxoglutarate <=> (S)-3-Methyl-2-oxopentanoic acid + L-Glutamate (R02199, EC 2.6.1.42). Catalysed by branched-chain amino acid aminotransferase: CKR_3198, CKR_1874.

[Reaction sequence 2]
Step 1: 3-Methyl-2-oxobutanoic acid + Acetyl-CoA => alpha-Isopropylmalate. alpha-Isopropylmalate + CoA <=> Acetyl-CoA + 3-Methyl-2-oxobutanoic acid + H2O (R01213, EC 2.3.3.13). Catalysed by 2-isopropylmalate synthase: CKR_1895, CKR_0037.
Step 2: alpha-Isopropylmalate <=> (2R,3S)-3-Isopropylmalate. alpha-Isopropylmalate <=> 2-Isopropylmaleate + H2O (R03968, EC 4.2.1.33). Catalysed by 3-isopropylmalate/(R)-2-methylmalate dehydratase large subunit: CKR_1894; 3-isopropylmalate/(R)-2-methylmalate dehydratase small subunit: CKR_1893. Then: (2R,3S)-3-Isopropylmalate <=> 2-Isopropylmaleate + H2O (R04001, EC 4.2.1.33). Catalysed by 3-isopropylmalate/(R)-2-methylmalate dehydratase large subunit: CKR_1894; 3-isopropylmalate/(R)-2-methylmalate dehydratase small subunit: CKR_1893.
Step 3: (2R,3S)-3-Isopropylmalate => 4-Methyl-2-oxopentanoate. (2R,3S)-3-Isopropylmalate + NAD+ <=> (2S)-2-Isopropyl-3-oxosuccinate + NADH + H+ (R04426, EC 1.1.1.85). Catalysed by 3-isopropylmalate dehydrogenase: CKR_1892. Then: 4-Methyl-2-oxopentanoate + CO2 <=> (2S)-2-Isopropyl-3-oxosuccinate (R01652). Non-enzymatic.

[Reaction sequence 3 (genes listed for only part of it)]
Step 1: Pyruvate => (R)-2-Methylmalate. Reaction R07399. No gene is listed for this step.
Step 2: (R)-2-Methylmalate => 2-Methylmaleate. (R)-2-Methylmalate <=> 2-Methylmaleate + H2O (R03896, EC 4.2.1.35). Catalysed by 3-isopropylmalate/(R)-2-methylmalate dehydratase large subunit: CKR_1894; 3-isopropylmalate/(R)-2-methylmalate dehydratase small subunit: CKR_1893.
Step 3: 2-Methylmaleate => D-erythro-3-Methylmalate. 2-Methylmaleate + H2O <=> D-erythro-3-Methylmalate (R03898, EC 4.2.1.35). Catalysed by 3-isopropylmalate/(R)-2-methylmalate dehydratase large subunit: CKR_1894; 3-isopropylmalate/(R)-2-methylmalate dehydratase small subunit: CKR_1893.
Step 4: D-erythro-3-Methylmalate => 2-Oxobutanoate. 2-Oxobutanoate + CO2 + NADH + H+ <=> D-erythro-3-Methylmalate + NAD+ (R00994, EC 1.1.1.85). Catalysed by 3-isopropylmalate dehydrogenase: CKR_1892.

[Further reactions]
  L-Threonine => 2-Oxobutanoate. L-Threonine <=> 2-Oxobutanoate + Ammonia (R00996, EC 4.3.1.19). Catalysed by threonine dehydratase: CKR_0371.
  L-Leucine <=> 4-Methyl-2-oxopentanoate. L-Leucine + 2-Oxoglutarate <=> 4-Methyl-2-oxopentanoate + L-Glutamate (R01090, EC 2.6.1.42). Catalysed by branched-chain amino acid aminotransferase: CKR_3198, CKR_1874.

Name of this pathway: Valine, leucine and isoleucine biosynthesis - Clostridium kluyveri NBRC 12016
KEGG pathway ckr00290
Class: Metabolism > Amino acid metabolism

[Modules complete in this genome]
  Valine/isoleucine biosynthesis, pyruvate => valine / 2-oxobutanoate => isoleucine (M00019)
  Isoleucine biosynthesis, threonine => 2-oxobutanoate => isoleucine (M00570)
  Leucine biosynthesis, 2-oxoisovalerate => 2-oxoisocaproate (M00432)
